GCA_051201525.1 (dienerlab/2026_strain_course): sedoheptulose bisphosphate bypass
Organism: an organism or community that the file does not name
5 reactions and 4 genes.

1. D-fructose-1,6-bisphosphate D-glyceraldehyde-3-phosphate-lyase (glycerone-phosphate-forming), EC 4.1.2.13
   D-fructose-1,6-bisphosphate <-> Glycerone-phosphate + Glyceraldehyde3-phosphate  (cytosol)
   Genes: CP170812_1_2464 or CP170812_1_726
   KEGG R01068; MetaNetX MNXR99459

2. Sedoheptulose 1,7-bisphosphate D-glyceraldehyde-3-phosphate-lyase, EC 4.1.2.13
   Sedoheptulose 1,7-bisphosphate <-> Glycerone-phosphate + D-Erythrose4-phosphate  (cytosol)
   Genes: CP170812_1_2464 or CP170812_1_726
   KEGG R01829; MetaNetX MNXR99461

3. D-Fructose 1-phosphate D-glyceraldehyde-3-phosphate-lyase, EC 4.1.2.13
   D-fructose-1-phosphate <-> Glycerone-phosphate + D-Glyceraldehyde  (cytosol)
   Genes: CP170812_1_2464 or CP170812_1_726
   KEGG R02568; MetaNetX MNXR99460

4. beta-D-fructose-1,6-bisphosphate D-glyceraldehyde-3-phosphate-lyase (glycerone-phosphate-forming), EC 4.1.2.13
   1,6-di-O-phosphonato-beta-D-fructofuranose <-> Glycerone-phosphate + Glyceraldehyde3-phosphate  (cytosol)
   Genes: CP170812_1_2464 or CP170812_1_726

5. ATP:Sedoheptulose 7-phosphate 1-phosphotransferase, EC 2.7.1.11
   ATP + Sedoheptulose7-phosphate -> H+ + ADP + Sedoheptulose 1,7-bisphosphate  (cytosol)
   Genes: CP170812_1_1728 or CP170812_1_833
   KEGG R01843; MetaNetX MNXR102510

Genes: CP170812_1_2464, CP170812_1_726, CP170812_1_1728, CP170812_1_833